SRR9206367.asm1 (Gibbons-Lab/2021_microbiome_course_data): Transport, Inner Membrane (part 2 of 2)
Organism: an organism or community that the file does not name
159 reactions and 48 genes.
The model file names no subsystems; reactions are grouped by the subsystem or pathway that their identifiers have in BiGG, VMH, KEGG or MetaCyc, so a group may be only a fragment of its pathway.

84. Phosphatidate transport via ABC system (n-C16:1, periplasm) (PA161abcpp)
   ATP [cytosol] + H2O [cytosol] + 1,2-dihexadec-9-enoyl-sn-glycerol 3-phosphate [cytosol] => ADP [cytosol] + H+ [cytosol] + 1,2-dihexadec-9-enoyl-sn-glycerol 3-phosphate [periplasm] + Phosphate [cytosol]
   Genes: k141_25_94
   MetaNetX MNXR102308

85. Phosphatidate transport via ABC system (n-C18:0, periplasm) (PA180abcpp)
   ATP [cytosol] + H2O [cytosol] + 1,2-dioctadecanoyl-sn-glycerol 3-phosphate [cytosol] => ADP [cytosol] + H+ [cytosol] + 1,2-dioctadecanoyl-sn-glycerol 3-phosphate [periplasm] + Phosphate [cytosol]
   Genes: k141_25_94
   MetaNetX MNXR102309

86. Phosphatidate transport via ABC system (n-C18:1, periplasm) (PA181abcpp)
   ATP [cytosol] + H2O [cytosol] + 1,2-dioctadec-11-enoyl-sn-glycerol 3-phosphate [cytosol] => ADP [cytosol] + H+ [cytosol] + 1,2-dioctadec-11-enoyl-sn-glycerol 3-phosphate [periplasm] + Phosphate [cytosol]
   Genes: k141_25_94
   MetaNetX MNXR102310

87. Phosphatidylethanolamine transport via ABC system (n-C12:0, periplasm) (PE120abcpp)
   ATP [cytosol] + H2O [cytosol] + Phosphatidylethanolamine (didodecanoyl, n-C12:0) [cytosol] => ADP [cytosol] + H+ [cytosol] + Phosphatidylethanolamine (didodecanoyl, n-C12:0) [periplasm] + Phosphate [cytosol]
   Genes: k141_25_94
   MetaNetX MNXR102441

88. Phosphatidylethanolamine transport via ABC system (n-C14:0, periplasm) (PE140abcpp)
   ATP [cytosol] + H2O [cytosol] + Phosphatidylethanolamine (ditetradecanoyl, n-C14:0) [cytosol] => ADP [cytosol] + H+ [cytosol] + Phosphatidylethanolamine (ditetradecanoyl, n-C14:0) [periplasm] + Phosphate [cytosol]
   Genes: k141_25_94
   MetaNetX MNXR102442

89. Phosphatidylethanolamine transport via ABC system (n-C14:1, periplasm) (PE141abcpp)
   ATP [cytosol] + H2O [cytosol] + Phosphatidylethanolamine (ditetradec-7-enoyl, n-C14:1) [cytosol] => ADP [cytosol] + H+ [cytosol] + Phosphatidylethanolamine (ditetradec-7-enoyl, n-C14:1) [periplasm] + Phosphate [cytosol]
   Genes: k141_25_94
   MetaNetX MNXR102443

90. Phosphatidylethanolamine transport via ABC system (n-C16:0, periplasm) (PE160abcpp)
   ATP [cytosol] + H2O [cytosol] + Phosphatidylethanolamine (dihexadecanoyl, n-C16:0) [cytosol] => ADP [cytosol] + H+ [cytosol] + Phosphatidylethanolamine (dihexadecanoyl, n-C16:0) [periplasm] + Phosphate [cytosol]
   Genes: k141_25_94
   MetaNetX MNXR102444

91. Phosphatidylethanolamine transport via ABC system (n-C16:1, periplasm) (PE161abcpp)
   ATP [cytosol] + H2O [cytosol] + Phosphatidylethanolamine (dihexadec-9enoyl, n-C16:1) [cytosol] => ADP [cytosol] + H+ [cytosol] + Phosphatidylethanolamine (dihexadec-9enoyl, n-C16:1) [periplasm] + Phosphate [cytosol]
   Genes: k141_25_94
   MetaNetX MNXR102445

92. Phosphatidylethanolamine transport via ABC system (n-C18:0, periplasm) (PE180abcpp)
   ATP [cytosol] + H2O [cytosol] + Phosphatidylethanolamine (dioctadecanoyl, n-C18:0) [cytosol] => ADP [cytosol] + H+ [cytosol] + Phosphatidylethanolamine (dioctadecanoyl, n-C18:0) [periplasm] + Phosphate [cytosol]
   Genes: k141_25_94
   MetaNetX MNXR102450

93. Phosphatidylethanolamine transport via ABC system (n-C18:1, periplasm) (PE181abcpp)
   ATP [cytosol] + H2O [cytosol] + Phosphatidylethanolamine (dioctadec-11-enoyl, n-C18:1) [cytosol] => ADP [cytosol] + H+ [cytosol] + Phosphatidylethanolamine (dioctadec-11-enoyl, n-C18:1) [periplasm] + Phosphate [cytosol]
   Genes: k141_25_94
   MetaNetX MNXR102459

94. Phosphoenolpyruvate phosphate antiporter periplasm (PEPt6pp)
   Phosphoenolpyruvate [periplasm] + Phosphate [cytosol] => Phosphoenolpyruvate [cytosol] + Phosphate [periplasm]
   Genes: k141_25_11
   MetaNetX MNXR102490

95. N-Acetyl-D-glucosamine transport via PEP:Pyr PTS  (periplasm) (ACGAptspp)
   N-Acetyl-D-glucosamine [periplasm] + Phosphoenolpyruvate [cytosol] => N-Acetyl-D-glucosamine 6-phosphate [cytosol] + Pyruvate [cytosol]
   Genes: k141_42_61 or (k141_42_61 and k141_42_62)
   MetaNetX MNXR95253

96. N-acetylmuramate transport via PEP:Pyr PTS (periplasm) (ACMUMptspp)
   N-Acetylmuramate [periplasm] + Phosphoenolpyruvate [cytosol] => N-acetylmuramate 6-phosphate [cytosol] + Pyruvate [cytosol]
   Genes: k141_42_61 and k141_42_62
   MetaNetX MNXR95278

97. Cellobiose transport via PEPPyr PTS (CELBpts)
   Cellobiose [extracellular space] + Phosphoenolpyruvate [cytosol] => 6-Phospho-beta-D-glucosyl-(1,4)-D-glucose [cytosol] + Pyruvate [cytosol]
   Genes: k141_42_62 or (k141_42_61 and k141_42_62)
   MetaNetX MNXR96586

98. Fructose transport via PEP:Pyr PTS (f6p generating) (periplasm) (FRUpts2pp)
   D-Fructose [periplasm] + Phosphoenolpyruvate [cytosol] => D-Fructose 6-phosphate [cytosol] + Pyruvate [cytosol]
   Genes: k141_42_61 or (k141_42_61 and k141_42_62)
   MetaNetX MNXR99662

99. D-fructose transport via PEP:Pyr PTS (periplasm) (FRUptspp)
   D-Fructose [periplasm] + Phosphoenolpyruvate [cytosol] => D-Fructose 1-phosphate [cytosol] + Pyruvate [cytosol]
   Genes: k141_42_62 or (k141_42_60 and k141_42_61) or (k141_42_60 and k141_42_61 and k141_42_62)
   MetaNetX MNXR99661

100. D-glucose transport via PEP:Pyr PTS (periplasm) (GLCptspp)
   D-Glucose [periplasm] + Phosphoenolpyruvate [cytosol] => D-Glucose 6-phosphate [cytosol] + Pyruvate [cytosol]
   Genes: k141_42_61 or (k141_42_61 and k141_42_62)
   MetaNetX MNXR100237

101. Mannitol transport via PEP:Pyr PTS (periplasm) (MNLptspp)
   D-Mannitol [periplasm] + Phosphoenolpyruvate [cytosol] => D-Mannitol 1-phosphate [cytosol] + Pyruvate [cytosol]
   Genes: (k141_42_60 and k141_42_61) or (k141_42_61 and k141_42_62) or (k141_42_60 and k141_42_61 and k141_42_62)
   MetaNetX MNXR101677

102. Phosphatidylglycerol transport via ABC system (n-C12:0, periplasm) (PG120abcpp)
   ATP [cytosol] + H2O [cytosol] + Phosphatidylglycerol (didodecanoyl, n-C12:0) [cytosol] => ADP [cytosol] + H+ [cytosol] + Phosphatidylglycerol (didodecanoyl, n-C12:0) [periplasm] + Phosphate [cytosol]
   Genes: k141_25_94
   MetaNetX MNXR102516

103. Phosphatidylglycerol transport via ABC system (n-C14:0, periplasm) (PG140abcpp)
   ATP [cytosol] + H2O [cytosol] + Phosphatidylglycerol (ditetradecanoyl, n-C14:0) [cytosol] => ADP [cytosol] + H+ [cytosol] + Phosphatidylglycerol (ditetradecanoyl, n-C14:0) [periplasm] + Phosphate [cytosol]
   Genes: k141_25_94
   MetaNetX MNXR102517

104. Phosphatidylglycerol transport via ABC system (n-C14:1, periplasm) (PG141abcpp)
   ATP [cytosol] + H2O [cytosol] + Phosphatidylglycerol (ditetradec-7-enoyl, n-C14:1) [cytosol] => ADP [cytosol] + H+ [cytosol] + Phosphatidylglycerol (ditetradec-7-enoyl, n-C14:1) [periplasm] + Phosphate [cytosol]
   Genes: k141_25_94
   MetaNetX MNXR102518

105. Phosphatidylglycerol transport via ABC system (n-C16:0, periplasm) (PG160abcpp)
   ATP [cytosol] + H2O [cytosol] + Phosphatidylglycerol (dihexadecanoyl, n-C16:0) [cytosol] => ADP [cytosol] + H+ [cytosol] + Phosphatidylglycerol (dihexadecanoyl, n-C16:0) [periplasm] + Phosphate [cytosol]
   Genes: k141_25_94
   MetaNetX MNXR102519

106. Phosphatidylglycerol transport via ABC system (n-C16:1, periplasm) (PG161abcpp)
   ATP [cytosol] + H2O [cytosol] + Phosphatidylglycerol (dihexadec-9-enoyl, n-C16:1) [cytosol] => ADP [cytosol] + H+ [cytosol] + Phosphatidylglycerol (dihexadec-9-enoyl, n-C16:1) [periplasm] + Phosphate [cytosol]
   Genes: k141_25_94
   MetaNetX MNXR102520

107. Phosphatidylglycerol transport via ABC system (n-C18:0, periplasm) (PG180abcpp)
   ATP [cytosol] + H2O [cytosol] + Phosphatidylglycerol (dioctadecanoyl, n-C18:0) [cytosol] => ADP [cytosol] + H+ [cytosol] + Phosphatidylglycerol (dioctadecanoyl, n-C18:0) [periplasm] + Phosphate [cytosol]
   Genes: k141_25_94
   MetaNetX MNXR102521

108. Phosphatidylglycerol transport via ABC system (n-C18:1, periplasm) (PG181abcpp)
   ATP [cytosol] + H2O [cytosol] + Phosphatidylglycerol (dioctadec-11-enoyl, n-C18:1) [cytosol] => ADP [cytosol] + H+ [cytosol] + Phosphatidylglycerol (dioctadec-11-enoyl, n-C18:1) [periplasm] + Phosphate [cytosol]
   Genes: k141_25_94
   MetaNetX MNXR102524

109. Phosphatidylglycerophosphate transport via ABC system (n-C12:0, periplasm) (PGP120abcpp)
   ATP [cytosol] + H2O [cytosol] + Phosphatidylglycerophosphate (didodecanoyl, n-C12:0) [cytosol] => ADP [cytosol] + H+ [cytosol] + Phosphatidylglycerophosphate (didodecanoyl, n-C12:0) [periplasm] + Phosphate [cytosol]
   Genes: k141_25_94
   MetaNetX MNXR102550

110. Phosphatidylglycerophosphate transport via ABC system (n-C14:0, periplasm) (PGP140abcpp)
   ATP [cytosol] + H2O [cytosol] + Phosphatidylglycerophosphate (ditetradecanoyl, n-C14:0) [cytosol] => ADP [cytosol] + H+ [cytosol] + Phosphatidylglycerophosphate (ditetradecanoyl, n-C14:0) [periplasm] + Phosphate [cytosol]
   Genes: k141_25_94
   MetaNetX MNXR102551

111. Phosphatidylglycerophosphate transport via ABC system (n-C14:1, periplasm) (PGP141abcpp)
   ATP [cytosol] + H2O [cytosol] + Phosphatidylglycerophosphate (ditetradec-7-enoyl, n-C14:1) [cytosol] => ADP [cytosol] + H+ [cytosol] + Phosphatidylglycerophosphate (ditetradec-7-enoyl, n-C14:1) [periplasm] + Phosphate [cytosol]
   Genes: k141_25_94
   MetaNetX MNXR102552

112. Phosphatidylglycerophosphate transport via ABC system (n-C16:0, periplasm) (PGP160abcpp)
   ATP [cytosol] + H2O [cytosol] + Phosphatidylglycerophosphate (dihexadecanoyl, n-C16:0) [cytosol] => ADP [cytosol] + H+ [cytosol] + Phosphatidylglycerophosphate (dihexadecanoyl, n-C16:0) [periplasm] + Phosphate [cytosol]
   Genes: k141_25_94
   MetaNetX MNXR102553

113. Phosphatidylglycerophosphate transport via ABC system (n-C16:1, periplasm) (PGP161abcpp)
   ATP [cytosol] + H2O [cytosol] + Phosphatidylglycerophosphate (dihexadec-9-enoyl, n-C16:1) [cytosol] => ADP [cytosol] + H+ [cytosol] + Phosphatidylglycerophosphate (dihexadec-9-enoyl, n-C16:1) [periplasm] + Phosphate [cytosol]
   Genes: k141_25_94
   MetaNetX MNXR102554

114. Phosphatidylglycerophosphate transport via ABC system (n-C18:0, periplasm) (PGP180abcpp)
   ATP [cytosol] + H2O [cytosol] + Phosphatidylglycerophosphate (dioctadecanoyl, n-C18:0) [cytosol] => ADP [cytosol] + H+ [cytosol] + Phosphatidylglycerophosphate (dioctadecanoyl, n-C18:0) [periplasm] + Phosphate [cytosol]
   Genes: k141_25_94
   MetaNetX MNXR102555

115. Phosphatidylglycerophosphate transport via ABC system (n-C18:1, periplasm) (PGP181abcpp)
   ATP [cytosol] + H2O [cytosol] + Phosphatidylglycerophosphate (dioctadec-11-enoyl, n-C18:1) [cytosol] => ADP [cytosol] + H+ [cytosol] + Phosphatidylglycerophosphate (dioctadec-11-enoyl, n-C18:1) [periplasm] + Phosphate [cytosol]
   Genes: k141_25_94
   MetaNetX MNXR102558

116. Protoheme transport via ABC system  periplasm to cytosol (PHEME2abcpp)
   ATP [cytosol] + H2O [cytosol] + Protoheme [periplasm] => ADP [cytosol] + H+ [cytosol] + Protoheme [cytosol] + Phosphate [cytosol]
   Genes: k141_43_275

117. Phosphate transport in via three Na+ symporter (periplasm) (PIt7ipp)
   3 Sodium [periplasm] + Phosphate [periplasm] => 3 Sodium [cytosol] + Phosphate [cytosol]
   MetaNetX MNXR102874

118. Inorganic diphosphatase (one proton translocation) (periplasm) (PPA_1pp), EC 3.6.1.1
   H2O [cytosol] + Diphosphate [cytosol] => H+ [periplasm] + 2 Phosphate [cytosol]
   Genes: k141_27_46
   Rhea 24576, 24577; KEGG R00004; MetaNetX MNXR100808

119. L-Prolinylglycine (Pro-Gly) transport via ABC system (periplasm) (PROGLYabcpp)
   ATP [cytosol] + H2O [cytosol] + L-Prolinylglycine [periplasm] => ADP [cytosol] + H+ [cytosol] + Phosphate [cytosol] + L-Prolinylglycine [cytosol]
   Genes: k141_43_413
   MetaNetX MNXR103190

120. Putrescine transport via ABC system (periplasm) (PTRCabcpp), EC 3.6.3.31
   ATP [cytosol] + H2O [cytosol] + Putrescine [periplasm] => ADP [cytosol] + H+ [cytosol] + Phosphate [cytosol] + Putrescine [cytosol]
   Genes: k141_25_15 or k141_42_34
   Rhea 29995, 29996; MetaNetX MNXR103338

121. P methyltoluene passive diffusion (P_XYLtpp)
   P-methyltoluene [periplasm] => P-methyltoluene [cytosol]
   MetaNetX MNXR103388

122. R 3 Hydroxy acid transport diffusion C50   periplasm (RHA50tpp)
   3 Hydroxypentanoic acid [periplasm] <=> 3 Hydroxypentanoic acid [cytosol]

123. L-rhamnose transport via proton symport (periplasm) (RMNtpp)
   H+ [periplasm] + L-Rhamnose [periplasm] => H+ [cytosol] + L-Rhamnose [cytosol]
   Genes: k141_35_212
   Rhea 29947, 29948; MetaNetX MNXR104041

124. Salmochelin S4 transport via ABC system periplasm (SALCHS4abcpp)
   ATP [cytosol] + H2O [cytosol] + Salmochelin-S4 [cytosol] => ADP [cytosol] + H+ [cytosol] + Phosphate [cytosol] + Salmochelin-S4 [periplasm]
   Genes: k141_25_94
   MetaNetX MNXR104260

125. Sulfite transport via ABC system (periplasm) (SO3abcpp)
   ATP [cytosol] + H2O [cytosol] + Sulfite [periplasm] => ADP [cytosol] + H+ [cytosol] + Phosphate [cytosol] + Sulfite [cytosol]
   Genes: k141_27_202 or k141_43_413
   MetaNetX MNXR104458

126. Spermidine transport via ABC system (periplasm) (SPMDabcpp), EC 3.6.3.31
   ATP [cytosol] + H2O [cytosol] + Spermidine [periplasm] => ADP [cytosol] + H+ [cytosol] + Phosphate [cytosol] + Spermidine [cytosol]
   Genes: k141_42_34
   Rhea 29999, 30000; MetaNetX MNXR104494

127. Succinate transport via diffusion in (periplasm) (SUCCt1pp)
   Succinate [periplasm] <=> Succinate [cytosol]
   Genes: k141_53_6

128. Thymidine transport in via proton symport (periplasm) (THMDt2pp)
   H+ [periplasm] + Thymidine [periplasm] => H+ [cytosol] + Thymidine [cytosol]
   Genes: k141_61_31
   Rhea 29955, 29956; MetaNetX MNXR104818

129. L-threonine transport via ABC system (periplasm) (THRabcpp)
   ATP [cytosol] + H2O [cytosol] + L-Threonine [periplasm] => ADP [cytosol] + H+ [cytosol] + Phosphate [cytosol] + L-Threonine [cytosol]
   Genes: k141_10_19 or k141_23_179 or (k141_10_19 and k141_23_179)
   MetaNetX MNXR104849

130. Trinitrotoluene transport via diffusion  periplasm to cytosol  irreversible (TNTtpp)
   2 4 6 Trinitrotoluene [periplasm] => 2 4 6 Trinitrotoluene [cytosol]

131. Toluene transport via diffusion (TOLtpp)
   Toluene [periplasm] => Toluene [cytosol]
   MetaNetX MNXR104917

132. Tetracycline transport (TTRCYCt2pp)
   H+ [periplasm] + Tetracycline [periplasm] => H+ [cytosol] + Tetracycline [cytosol]

133. Urea transport via facilitate diffusion (periplasm) (UREAtpp)
   Urea [periplasm] <=> Urea [cytosol]
   Rhea 32799, 32800; MetaNetX MNXR105156

134. Uridine transport in via proton symport (periplasm) (URIt2pp)
   H+ [periplasm] + Uridine [periplasm] => H+ [cytosol] + Uridine [cytosol]
   Genes: k141_61_31
   Rhea 29951, 29952; MetaNetX MNXR105166

135. L-valine transport via ABC system (periplasm) (VALabcpp)
   ATP [cytosol] + H2O [cytosol] + L-Valine [periplasm] => ADP [cytosol] + H+ [cytosol] + Phosphate [cytosol] + L-Valine [cytosol]
   Genes: k141_10_19 or k141_23_179 or k141_54_25 or (k141_10_19 and k141_23_179) or (k141_10_19 and k141_25_19)
   Rhea 29803, 29804; MetaNetX MNXR105187

136. Xanthosine transport via proton symport (periplasm) (XTSNt2rpp)
   H+ [periplasm] + Xanthosine [periplasm] => H+ [cytosol] + Xanthosine [cytosol]
   Genes: k141_61_31
   Rhea 28939, 28940; MetaNetX MNXR105246

137. D-xylose transport in via proton symport (periplasm) (XYLt2pp)
   H+ [periplasm] + D-Xylose [periplasm] => H+ [cytosol] + D-Xylose [cytosol]
   Genes: k141_43_125
   Rhea 28959, 28960; MetaNetX MNXR105271

138. Zinc transport out via antiport (periplasm) (ZN2t4pp)
   H+ [periplasm] + Potassium [periplasm] + Zinc [cytosol] => H+ [cytosol] + Potassium [cytosol] + Zinc [periplasm]
   Genes: k141_27_240 or k141_31_71 or (k141_27_240 and k141_35_445) or (k141_31_71 and k141_35_445)
   MetaNetX MNXR105279

139. L-arabinose transport via ABC system (periplasm) (ARBabcpp), EC 3.6.3.17
   L-Arabinose [periplasm] + ATP [cytosol] + H2O [cytosol] => ADP [cytosol] + L-Arabinose [cytosol] + H+ [cytosol] + Phosphate [cytosol]
   Genes: k141_25_19
   MetaNetX MNXR95935

140. L-arabinose transport via proton antiport (periplasm) (ARBt3ipp)
   L-Arabinose [cytosol] + H+ [periplasm] => L-Arabinose [periplasm] + H+ [cytosol]
   Genes: k141_54_17
   MetaNetX MNXR95937

141. L-arabinose transport via proton symport (periplasm) (ARBt2rpp)
   L-Arabinose [periplasm] + H+ [periplasm] => L-Arabinose [cytosol] + H+ [cytosol]
   Genes: k141_32_19 or k141_43_125
   MetaNetX MNXR95936

142. Chromate transport via ABC system (periplasm) (CRO4abcpp)
   ATP [cytosol] + Chromate [periplasm] + H2O [cytosol] => ADP [cytosol] + Chromate [cytosol] + H+ [cytosol] + Phosphate [cytosol]
   Genes: k141_27_202 or k141_43_413
   MetaNetX MNXR96912

143. Chromate transport out via proton antiport (cytoplasm to periplasm) (CRO4t3pp)
   Chromate [cytosol] + H+ [periplasm] => Chromate [periplasm] + H+ [cytosol]
   Genes: k141_59_12 and k141_59_13
   MetaNetX MNXR96913

144. L-cysteine export via ABC system (cytoplasm to periplasm) (CYSabc2pp), EC 3.6.3.21
   ATP [cytosol] + L-Cysteine [cytosol] + H2O [cytosol] => ADP [cytosol] + L-Cysteine [periplasm] + H+ [cytosol] + Phosphate [cytosol]
   Genes: k141_25_94
   Rhea 29783, 29784; MetaNetX MNXR97026

145. L-cysteine uptake via ABC system (periplasm) (CYSabcpp), EC 3.6.3.21
   ATP [cytosol] + L-Cysteine [periplasm] + H2O [cytosol] => ADP [cytosol] + L-Cysteine [cytosol] + H+ [cytosol] + Phosphate [cytosol]
   Genes: k141_35_8
   Rhea 29783, 29784; MetaNetX MNXR97025

146. L-cysteine export via facilitated transport (CYStpp)
   L-Cysteine [cytosol] => L-Cysteine [periplasm]
   Genes: k141_27_208
   Rhea 29655, 29656; MetaNetX MNXR97029

147. D-arabinose transport via ABC system (periplasm) (DARBabcpp)
   D Arabinose [periplasm] + ATP [cytosol] + H2O [cytosol] => ADP [cytosol] + D Arabinose [cytosol] + H+ [cytosol] + Phosphate [cytosol]
   Genes: k141_25_19
   MetaNetX MNXR95934

148. D-arabinose transport via proton antiport (periplasm) (DARBt3ipp)
   D Arabinose [cytosol] + H+ [periplasm] => D Arabinose [periplasm] + H+ [cytosol]
   Genes: k141_54_17
   MetaNetX MNXR97149

149. D-arabinose transport via proton symport (periplasm) (DARBt2rpp)
   D Arabinose [periplasm] + H+ [periplasm] => D Arabinose [cytosol] + H+ [cytosol]
   Genes: k141_32_19 or k141_43_125
   MetaNetX MNXR97148

150. Iron (II) transport via ABC system (GTP) (periplasm) (FE2Gabcpp)
   Fe2+ [periplasm] + GTP [cytosol] + H2O [cytosol] => Fe2+ [cytosol] + GDP [cytosol] + H+ [cytosol] + Phosphate [cytosol]
   Genes: k141_42_44
   MetaNetX MNXR99502

151. Iron(II) transport out via antiport (periplasm) (FE2t4pp)
   Fe2+ [cytosol] + H+ [periplasm] + Potassium [periplasm] => Fe2+ [periplasm] + H+ [cytosol] + Potassium [cytosol]
   Genes: k141_27_240 or k141_31_71 or (k141_27_240 and k141_35_445) or (k141_31_71 and k141_35_445)
   MetaNetX MNXR99507

152. Formate transport via proton symport (uptake only, periplasm) (FORt2pp)
   Formate [periplasm] + H+ [periplasm] => Formate [cytosol] + H+ [cytosol]
   Genes: k141_27_169
   MetaNetX MNXR99621

153. Formate transport via diffusion (cytoplasm to periplasm) (FORtppi)
   Formate [cytosol] => Formate [periplasm]
   Genes: k141_27_169
   Rhea 29679, 29680; MetaNetX MNXR99620

154. Glycine betaine transport via ABC system (periplasm) (GLYBabcpp)
   ATP [cytosol] + Glycine betaine [periplasm] + H2O [cytosol] => ADP [cytosol] + Glycine betaine [cytosol] + H+ [cytosol] + Phosphate [cytosol]
   Genes: k141_10_19 or k141_35_76 or k141_42_34
   Rhea 32783, 32784; MetaNetX MNXR100314

155. Glycine betaine transport via proton antiport (periplasm) (GLYBt3pp)
   Glycine betaine [cytosol] + H+ [periplasm] => Glycine betaine [periplasm] + H+ [cytosol]

156. Glycine transport in via sodium symport (periplasm) (GLYt4pp)
   Glycine [periplasm] + Sodium [periplasm] => Glycine [cytosol] + Sodium [cytosol]
   Genes: k141_43_153
   MetaNetX MNXR100351

157. Glycine transport via facillitated diffusion (GLYtpp)
   Glycine [cytosol] <=> Glycine [periplasm]

158. Melibiose transport in via symport (periplasm) (MELIBt2pp)
   H+ [periplasm] + Melibiose [periplasm] => H+ [cytosol] + Melibiose [cytosol]
   MetaNetX MNXR138587

159. Melibiose transport in via antiport (periplasm) (MELIBt3ipp)
   H+ [periplasm] + Melibiose [cytosol] => H+ [cytosol] + Melibiose [periplasm]
   Genes: k141_54_17
   MetaNetX MNXR138588